Pathway: Biosynthesis of amino acids - Yersinia pseudotuberculosis MD67
KEGG pathway ypu01230
Organism: Yersinia pseudotuberculosis MD67 (Prokaryotes > Bacteria > Enterobacteria > Yersinia)
Projected from a reference pathway through KEGG orthologs, so not all of it need apply to this organism.
Class: Pathway map

This map presents a modular architecture of the biosynthesis pathways of twenty amino acids, which may be viewed as consisting of the core part and its extensions. The core part is the KEGG module for conversion of three-carbon compounds from glyceraldehyde-3P to pyruvate, together with the pathways around serine and glycine. This KEGG module is the most conserved one in the KEGG MODULE database and is found in almost all the completely sequenced genomes. The extensions are the pathways containing the reaction modules RM001, RM033, RM032, and RM002 for biosynthesis of branched-chain amino acids (left) and basic amino acids (bottom), and the pathways for biosynthesis of histidine and aromatic amino acids (top right). It is interesting to note that the so-called essential amino acids that cannot be synthesized in human and other organisms generally appear in these extensions. Furthermore, the bottom extension of basic amino acids appears to be most divergent containing multiple pathways for lysine biosynthesis and multiple gene sets for arginine biosynthesis.

## Valine/isoleucine biosynthesis, pyruvate => valine / 2-oxobutanoate => isoleucine (module M00019, complete in this genome)
1. Pyruvate => (S)-2-Acetolactate. (S)-2-Acetolactate + CO2 <=> 2 Pyruvate (R00226, EC 2.2.1.6). Catalysed by acetolactate synthase I/II/III large subunit: ilvB (BZ21_1497), ilvB (BZ21_3483), ilvB (BZ21_4059); acetolactate synthase I/III small subunit: ilvN (BZ21_1498), ilvN (BZ21_4060); acetolactate synthase II small subunit: ilvM (BZ21_3484).
2. (S)-2-Acetolactate <=> 3-Hydroxy-3-methyl-2-oxobutanoic acid (R05071, EC 1.1.1.86). Catalysed by ketol-acid reductoisomerase: ilvC (BZ21_3494).
3. 3-Hydroxy-3-methyl-2-oxobutanoic acid => (R)-2,3-Dihydroxy-3-methylbutanoate. (R)-2,3-Dihydroxy-3-methylbutanoate + NADP+ <=> 3-Hydroxy-3-methyl-2-oxobutanoic acid + NADPH + H+ (R04440, EC 1.1.1.86). Catalysed by ketol-acid reductoisomerase: ilvC.
- Alternative to steps 2-3: (S)-2-Acetolactate => (R)-2,3-Dihydroxy-3-methylbutanoate. (R)-2,3-Dihydroxy-3-methylbutanoate + NADP+ <=> (S)-2-Acetolactate + NADPH + H+ (R04439, EC 1.1.1.86). Catalysed by ketol-acid reductoisomerase: ilvC.
4. (R)-2,3-Dihydroxy-3-methylbutanoate => 3-Methyl-2-oxobutanoic acid. (R)-2,3-Dihydroxy-3-methylbutanoate <=> 3-Methyl-2-oxobutanoic acid + H2O (R04441, EC 4.2.1.9). Catalysed by dihydroxy-acid dehydratase: ilvD (BZ21_3486).
5. 3-Methyl-2-oxobutanoic acid <=> L-Valine. L-Valine + 2-Oxoglutarate <=> 3-Methyl-2-oxobutanoic acid + L-Glutamate (R01214, EC 2.6.1.42). Catalysed by branched-chain amino acid aminotransferase: ilvE (BZ21_3485).
6. New starting compound: 2-Oxobutanoate => (S)-2-Aceto-2-hydroxybutanoate. Pyruvate + 2-Oxobutanoate <=> (S)-2-Aceto-2-hydroxybutanoate + CO2 (R08648, EC 2.2.1.6). Catalysed by acetolactate synthase I/II/III large subunit: ilvB; acetolactate synthase I/III small subunit: ilvN; acetolactate synthase II small subunit: ilvM.
7. (S)-2-Aceto-2-hydroxybutanoate <=> (R)-3-Hydroxy-3-methyl-2-oxopentanoate (R05069, EC 1.1.1.86). Catalysed by ketol-acid reductoisomerase: ilvC.
8. (R)-3-Hydroxy-3-methyl-2-oxopentanoate => (R)-2,3-Dihydroxy-3-methylpentanoate. (R)-2,3-Dihydroxy-3-methylpentanoate + NADP+ <=> (R)-3-Hydroxy-3-methyl-2-oxopentanoate + NADPH + H+ (R05068, EC 1.1.1.86). Catalysed by ketol-acid reductoisomerase: ilvC.
9. (R)-2,3-Dihydroxy-3-methylpentanoate => (S)-3-Methyl-2-oxopentanoic acid. (R)-2,3-Dihydroxy-3-methylpentanoate <=> (S)-3-Methyl-2-oxopentanoic acid + H2O (R05070, EC 4.2.1.9). Catalysed by dihydroxy-acid dehydratase: ilvD.
10. (S)-3-Methyl-2-oxopentanoic acid <=> L-Isoleucine. L-Isoleucine + 2-Oxoglutarate <=> (S)-3-Methyl-2-oxopentanoic acid + L-Glutamate (R02199, EC 2.6.1.42). Catalysed by branched-chain amino acid aminotransferase: ilvE.

## Lysine biosynthesis, succinyl-DAP pathway, aspartate => lysine (module M00016, complete in this genome)
1. L-Aspartate => 4-Phospho-L-aspartate. ATP + L-Aspartate <=> ADP + 4-Phospho-L-aspartate (R00480, EC 2.7.2.4). Catalysed by aspartate kinase: BZ21_2972; bifunctional aspartokinase / homoserine dehydrogenase 1: BZ21_3984; bifunctional aspartokinase / homoserine dehydrogenase 2: BZ21_3448.
2. 4-Phospho-L-aspartate => L-Aspartate 4-semialdehyde. L-Aspartate 4-semialdehyde + Orthophosphate + NADP+ <=> 4-Phospho-L-aspartate + NADPH + H+ (R02291, EC 1.2.1.11). Catalysed by aspartate-semialdehyde dehydrogenase: asd (BZ21_3127).
3. L-Aspartate 4-semialdehyde => (2S,4S)-4-Hydroxy-2,3,4,5-tetrahydrodipicolinate. L-Aspartate 4-semialdehyde + Pyruvate <=> (2S,4S)-4-Hydroxy-2,3,4,5-tetrahydrodipicolinate + H2O (R10147, EC 4.3.3.7). Catalysed by 4-hydroxy-tetrahydrodipicolinate synthase: dapA (BZ21_2088).
4. (2S,4S)-4-Hydroxy-2,3,4,5-tetrahydrodipicolinate => 2,3,4,5-Tetrahydrodipicolinate. 2,3,4,5-Tetrahydrodipicolinate + NAD+ + H2O <=> (2S,4S)-4-Hydroxy-2,3,4,5-tetrahydrodipicolinate + NADH + H+ (R04198, EC 1.17.1.8). Catalysed by 4-hydroxy-tetrahydrodipicolinate reductase: dapB (BZ21_4005). Alternatively: 2,3,4,5-Tetrahydrodipicolinate + NADP+ + H2O <=> (2S,4S)-4-Hydroxy-2,3,4,5-tetrahydrodipicolinate + NADPH + H+ (R04199, EC 1.17.1.8). Catalysed by 4-hydroxy-tetrahydrodipicolinate reductase: dapB.
5. 2,3,4,5-Tetrahydrodipicolinate => N-Succinyl-2-L-amino-6-oxoheptanedioate. Succinyl-CoA + 2,3,4,5-Tetrahydrodipicolinate + H2O <=> CoA + N-Succinyl-2-L-amino-6-oxoheptanedioate (R04365, EC 2.3.1.117). Catalysed by 2,3,4,5-tetrahydropyridine-2,6-dicarboxylate N-succinyltransferase: dapD (BZ21_2319).
6. N-Succinyl-2-L-amino-6-oxoheptanedioate => N-Succinyl-LL-2,6-diaminoheptanedioate. N-Succinyl-LL-2,6-diaminoheptanedioate + 2-Oxoglutarate <=> N-Succinyl-2-L-amino-6-oxoheptanedioate + L-Glutamate (R04475, EC 2.6.1.17). Catalysed by acetylornithine/N-succinyldiaminopimelate aminotransferase: astC (BZ21_3063).
7. N-Succinyl-LL-2,6-diaminoheptanedioate => LL-2,6-Diaminoheptanedioate. N-Succinyl-LL-2,6-diaminoheptanedioate + H2O <=> Succinate + LL-2,6-Diaminoheptanedioate (R02734, EC 3.5.1.18). Catalysed by succinyl-diaminopimelate desuccinylase: dapE (BZ21_2080).
8. LL-2,6-Diaminoheptanedioate <=> meso-2,6-Diaminoheptanedioate (R02735, EC 5.1.1.7). Catalysed by diaminopimelate epimerase: dapF (BZ21_3547).
9. meso-2,6-Diaminoheptanedioate => L-Lysine. meso-2,6-Diaminoheptanedioate <=> L-Lysine + CO2 (R00451, EC 4.1.1.20). Catalysed by diaminopimelate decarboxylase: BZ21_1160, lysA (BZ21_2362).

## Methionine biosynthesis, aspartate => homoserine => methionine (module M00017, complete in this genome)
1. L-Aspartate => 4-Phospho-L-aspartate. Reaction R00480 (BZ21_2972, BZ21_3984, BZ21_3448), as in step 1 of module M00016.
2. 4-Phospho-L-aspartate => L-Aspartate 4-semialdehyde. Reaction R02291 (asd), as in step 2 of module M00016.
3. L-Aspartate 4-semialdehyde => L-Homoserine. L-Homoserine + NAD+ <=> L-Aspartate 4-semialdehyde + NADH + H+ (R01773, EC 1.1.1.3). Catalysed by bifunctional aspartokinase / homoserine dehydrogenase 1: BZ21_3984; bifunctional aspartokinase / homoserine dehydrogenase 2: BZ21_3448. Alternatively: L-Homoserine + NADP+ <=> L-Aspartate 4-semialdehyde + NADPH + H+ (R01775, EC 1.1.1.3). Catalysed by bifunctional aspartokinase / homoserine dehydrogenase 1: BZ21_3984; bifunctional aspartokinase / homoserine dehydrogenase 2: BZ21_3448.
4. L-Homoserine => O-Succinyl-L-homoserine. Succinyl-CoA + L-Homoserine <=> CoA + O-Succinyl-L-homoserine (R01777, EC 2.3.1.46). Catalysed by homoserine O-succinyltransferase/O-acetyltransferase: metA (BZ21_2980).
5. O-Succinyl-L-homoserine => L-Cystathionine. O-Succinyl-L-homoserine + L-Cysteine <=> L-Cystathionine + Succinate (R03260, EC 2.5.1.48). Catalysed by cystathionine gamma-synthase: metB (BZ21_3447).
6. From the product of step 3: L-Homoserine => O-Phospho-L-homoserine. ATP + L-Homoserine <=> ADP + O-Phospho-L-homoserine (R01771, EC 2.7.1.39). Catalysed by homoserine kinase: thrB (BZ21_3985).
7. O-Phospho-L-homoserine => L-Cystathionine. Reaction R13363. No gene is listed for this step.
8. L-Cystathionine => L-Homocysteine. L-Cystathionine + H2O <=> L-Homocysteine + Ammonia + Pyruvate (R01286, EC 4.4.1.13). Catalysed by cysteine-S-conjugate beta-lyase: metC (BZ21_2665), metC (BZ21_3707); cysteine-S-conjugate beta-lyase: BZ21_1481, BZ21_2031.
9. L-Homocysteine => L-Methionine. 5-Methyltetrahydrofolate + L-Homocysteine <=> Tetrahydrofolate + L-Methionine (R00946, EC 2.1.1.13). Catalysed by 5-methyltetrahydrofolate--homocysteine methyltransferase: metH (BZ21_2975). Alternatively: 5-Methyltetrahydropteroyltri-L-glutamate + L-Homocysteine <=> Tetrahydropteroyltri-L-glutamate + L-Methionine (R04405, EC 2.1.1.14). Catalysed by 5-methyltetrahydropteroyltriglutamate--homocysteine methyltransferase: metE (BZ21_3605).

## Histidine biosynthesis, PRPP => histidine (module M00026, complete in this genome)
1. 5-Phospho-alpha-D-ribose 1-diphosphate => 1-(5-Phospho-D-ribosyl)-ATP. 1-(5-Phospho-D-ribosyl)-ATP + Diphosphate <=> ATP + 5-Phospho-alpha-D-ribose 1-diphosphate (R01071, EC 2.4.2.17). Catalysed by ATP phosphoribosyltransferase: hisG (BZ21_899).
2. 1-(5-Phospho-D-ribosyl)-ATP => Phosphoribosyl-AMP. 1-(5-Phospho-D-ribosyl)-ATP + H2O <=> Phosphoribosyl-AMP + Diphosphate (R04035, EC 3.6.1.31). Catalysed by phosphoribosyl-AMP cyclohydrolase / phosphoribosyl-ATP pyrophosphohydrolase: hisE (BZ21_892).
3. Phosphoribosyl-AMP => 5-(5-Phospho-D-ribosylaminoformimino)-1-(5-phosphoribosyl)-imidazole-4-carboxamide. Phosphoribosyl-AMP + H2O <=> 5-(5-Phospho-D-ribosylaminoformimino)-1-(5-phosphoribosyl)-imidazole-4-carboxamide (R04037, EC 3.5.4.19). Catalysed by phosphoribosyl-AMP cyclohydrolase / phosphoribosyl-ATP pyrophosphohydrolase: hisE.
4. 5-(5-Phospho-D-ribosylaminoformimino)-1-(5-phosphoribosyl)-imidazole-4-carboxamide <=> N-(5'-Phospho-D-1'-ribulosylformimino)-5-amino-1-(5''-phospho-D-ribosyl)-4-imidazolecarboxamide (R04640, EC 5.3.1.16). Catalysed by phosphoribosylformimino-5-aminoimidazole carboxamide ribotide isomerase: hisA (BZ21_894).
5. N-(5'-Phospho-D-1'-ribulosylformimino)-5-amino-1-(5''-phospho-D-ribosyl)-4-imidazolecarboxamide => D-erythro-1-(Imidazol-4-yl)glycerol 3-phosphate. N-(5'-Phospho-D-1'-ribulosylformimino)-5-amino-1-(5''-phospho-D-ribosyl)-4-imidazolecarboxamide + L-Glutamine <=> D-erythro-1-(Imidazol-4-yl)glycerol 3-phosphate + 1-(5'-Phosphoribosyl)-5-amino-4-imidazolecarboxamide + L-Glutamate (R04558, EC 4.3.2.10). Catalysed by imidazole glycerol-phosphate synthase subunit HisF: hisF (BZ21_893); imidazole glycerol-phosphate synthase subunit HisH: hisH (BZ21_895).
6. D-erythro-1-(Imidazol-4-yl)glycerol 3-phosphate => 3-(Imidazol-4-yl)-2-oxopropyl phosphate. D-erythro-1-(Imidazol-4-yl)glycerol 3-phosphate <=> 3-(Imidazol-4-yl)-2-oxopropyl phosphate + H2O (R03457, EC 4.2.1.19). Catalysed by imidazoleglycerol-phosphate dehydratase / histidinol-phosphatase: hisB (BZ21_896).
7. 3-(Imidazol-4-yl)-2-oxopropyl phosphate => L-Histidinol phosphate. L-Histidinol phosphate + 2-Oxoglutarate <=> 3-(Imidazol-4-yl)-2-oxopropyl phosphate + L-Glutamate (R03243, EC 2.6.1.9). Catalysed by histidinol-phosphate aminotransferase: hisC (BZ21_897).
8. L-Histidinol phosphate => L-Histidinol. L-Histidinol phosphate + H2O <=> L-Histidinol + Orthophosphate (R03013, EC 3.1.3.15). Catalysed by imidazoleglycerol-phosphate dehydratase / histidinol-phosphatase: hisB.
9. L-Histidinol => L-Histidinal. L-Histidinol + NAD+ <=> L-Histidinal + NADH + H+ (R03012, EC 1.1.1.23). Catalysed by histidinol dehydrogenase: hisD (BZ21_898).
10. L-Histidinal => L-Histidine. L-Histidinal + H2O + NAD+ <=> L-Histidine + NADH + H+ (R01163, EC 1.1.1.23). Catalysed by histidinol dehydrogenase: hisD.

## Shikimate pathway, phosphoenolpyruvate + erythrose-4P => chorismate (module M00022, complete in this genome)
1. Phosphoenolpyruvate + D-Erythrose 4-phosphate => 2-Dehydro-3-deoxy-D-arabino-heptonate 7-phosphate. Phosphoenolpyruvate + D-Erythrose 4-phosphate + H2O <=> 2-Dehydro-3-deoxy-D-arabino-heptonate 7-phosphate + Orthophosphate (R01826, EC 2.5.1.54). Catalysed by 3-deoxy-7-phosphoheptulonate synthase: BZ21_1608, BZ21_426, BZ21_48.
2. 2-Dehydro-3-deoxy-D-arabino-heptonate 7-phosphate => 3-Dehydroquinate. 2-Dehydro-3-deoxy-D-arabino-heptonate 7-phosphate <=> 3-Dehydroquinate + Orthophosphate (R03083, EC 4.2.3.4). Catalysed by 3-dehydroquinate synthase: aroB (BZ21_3082).
3. 3-Dehydroquinate => 3-Dehydroshikimate. 3-Dehydroquinate <=> 3-Dehydroshikimate + H2O (R03084, EC 4.2.1.10). Catalysed by 3-dehydroquinate dehydratase II: aroQ (BZ21_2897).
4. 3-Dehydroshikimate => Shikimate. Shikimate + NADP+ <=> 3-Dehydroshikimate + NADPH + H+ (R02413, EC 1.1.1.25). Catalysed by shikimate dehydrogenase: BZ21_1746, aroE (BZ21_2992).
5. Shikimate => Shikimate 3-phosphate. ATP + Shikimate <=> ADP + Shikimate 3-phosphate (R02412, EC 2.7.1.71). Catalysed by shikimate kinase: aroL (BZ21_155), aroK (BZ21_3083).
6. Shikimate 3-phosphate => 5-O-(1-Carboxyvinyl)-3-phosphoshikimate. Phosphoenolpyruvate + Shikimate 3-phosphate <=> Orthophosphate + 5-O-(1-Carboxyvinyl)-3-phosphoshikimate (R03460, EC 2.5.1.19). Catalysed by 3-phosphoshikimate 1-carboxyvinyltransferase: aroA (BZ21_692).
7. 5-O-(1-Carboxyvinyl)-3-phosphoshikimate => Chorismate. 5-O-(1-Carboxyvinyl)-3-phosphoshikimate <=> Chorismate + Orthophosphate (R01714, EC 4.2.3.5). Catalysed by chorismate synthase: aroC (BZ21_1928).

## Tryptophan biosynthesis, chorismate => tryptophan (module M00023, complete in this genome)
1. Chorismate => Anthranilate. Chorismate + Ammonia <=> Anthranilate + Pyruvate + H2O (R00985, EC 4.1.3.27). Catalysed by anthranilate synthase component I: trpE (BZ21_1411); anthranilate synthase component II: trpG (BZ21_1410). Alternatively: Chorismate + L-Glutamine <=> Anthranilate + Pyruvate + L-Glutamate (R00986, EC 4.1.3.27). Catalysed by anthranilate synthase component I: trpE; anthranilate synthase component II: trpG.
2. Anthranilate => N-(5-Phospho-D-ribosyl)anthranilate. N-(5-Phospho-D-ribosyl)anthranilate + Diphosphate <=> Anthranilate + 5-Phospho-alpha-D-ribose 1-diphosphate (R01073, EC 2.4.2.18). Catalysed by anthranilate phosphoribosyltransferase: trpD (BZ21_1409).
3. N-(5-Phospho-D-ribosyl)anthranilate <=> 1-(2-Carboxyphenylamino)-1-deoxy-D-ribulose 5-phosphate (R03509, EC 5.3.1.24). Catalysed by indole-3-glycerol phosphate synthase / phosphoribosylanthranilate isomerase: BZ21_1408.
4. 1-(2-Carboxyphenylamino)-1-deoxy-D-ribulose 5-phosphate => Indoleglycerol phosphate. 1-(2-Carboxyphenylamino)-1-deoxy-D-ribulose 5-phosphate <=> Indoleglycerol phosphate + CO2 + H2O (R03508, EC 4.1.1.48). Catalysed by indole-3-glycerol phosphate synthase / phosphoribosylanthranilate isomerase: BZ21_1408.
5. Indoleglycerol phosphate => L-Tryptophan. L-Serine + Indoleglycerol phosphate <=> L-Tryptophan + D-Glyceraldehyde 3-phosphate + H2O (R02722, EC 4.2.1.20). Catalysed by tryptophan synthase alpha chain: trpA (BZ21_1406); tryptophan synthase beta chain: trpB (BZ21_1407).

## Glycolysis, core module involving three-carbon compounds (module M00002, complete in this genome)
1. Glycerone phosphate <=> D-Glyceraldehyde 3-phosphate. D-Glyceraldehyde 3-phosphate <=> Glycerone phosphate (R01015, EC 5.3.1.1). Catalysed by triosephosphate isomerase (TIM): tpiA (BZ21_3424).
2. D-Glyceraldehyde 3-phosphate <=> 3-Phospho-D-glyceroyl phosphate. D-Glyceraldehyde 3-phosphate + Orthophosphate + NAD+ <=> 3-Phospho-D-glyceroyl phosphate + NADH + H+ (R01061, EC 1.2.1.12). Catalysed by glyceraldehyde 3-phosphate dehydrogenase (phosphorylating): gap (BZ21_1363).
3. 3-Phospho-D-glyceroyl phosphate <=> 3-Phospho-D-glycerate. ATP + 3-Phospho-D-glycerate <=> ADP + 3-Phospho-D-glyceroyl phosphate (R01512, EC 2.7.2.3). Catalysed by phosphoglycerate kinase: BZ21_2481.
4. 3-Phospho-D-glycerate <=> 2-Phospho-D-glycerate. 2-Phospho-D-glycerate <=> 3-Phospho-D-glycerate (R01518, EC 5.4.2.11, 5.4.2.12). Catalysed by 2,3-bisphosphoglycerate-dependent phosphoglycerate mutase: gpmA (BZ21_427); 2,3-bisphosphoglycerate-independent phosphoglycerate mutase: gpmI (BZ21_3403); 2,3-bisphosphoglycerate-dependent phosphoglycerate mutase: BZ21_3979.
5. 2-Phospho-D-glycerate <=> Phosphoenolpyruvate. 2-Phospho-D-glycerate <=> Phosphoenolpyruvate + H2O (R00658, EC 4.2.1.11). Catalysed by enolase 1/2/3: eno (BZ21_4138).
6. Phosphoenolpyruvate => Pyruvate. ATP + Pyruvate <=> ADP + Phosphoenolpyruvate (R00200, EC 2.7.1.40). Catalysed by pyruvate kinase: pyk (BZ21_1326), pyk (BZ21_1594).

## Ornithine biosynthesis, glutamate => ornithine (module M00028, complete in this genome)
1. L-Glutamate => N-Acetyl-L-glutamate. Acetyl-CoA + L-Glutamate <=> CoA + N-Acetyl-L-glutamate (R00259, EC 2.3.1.1). Catalysed by amino-acid N-acetyltransferase: argA (BZ21_2341).
2. N-Acetyl-L-glutamate => N-Acetyl-L-glutamate 5-phosphate. ATP + N-Acetyl-L-glutamate <=> ADP + N-Acetyl-L-glutamate 5-phosphate (R02649, EC 2.7.2.8). Catalysed by acetylglutamate kinase: argB (BZ21_3453).
3. N-Acetyl-L-glutamate 5-phosphate => N-Acetyl-L-glutamate 5-semialdehyde. N-Acetyl-L-glutamate 5-semialdehyde + Orthophosphate + NADP+ <=> N-Acetyl-L-glutamate 5-phosphate + NADPH + H+ (R03443, EC 1.2.1.38). Catalysed by N-acetyl-gamma-glutamyl-phosphate reductase: argC (BZ21_3452).
4. N-Acetyl-L-glutamate 5-semialdehyde => N-Acetylornithine. N-Acetylornithine + 2-Oxoglutarate <=> N-Acetyl-L-glutamate 5-semialdehyde + L-Glutamate (R02283, EC 2.6.1.11). Catalysed by acetylornithine/N-succinyldiaminopimelate aminotransferase: astC.
5. N-Acetylornithine => L-Ornithine. N-Acetylornithine + H2O <=> Acetate + L-Ornithine (R00669, EC 3.5.1.16). Catalysed by acetylornithine deacetylase: argE (BZ21_3451).

## Pentose phosphate pathway, non-oxidative phase, fructose-6P => ribose-5P (module M00007, complete in this genome)
1. D-Fructose 6-phosphate + D-Glyceraldehyde 3-phosphate <=> D-Erythrose 4-phosphate + D-Xylulose 5-phosphate (R01067, EC 2.2.1.1). Catalysed by transketolase: BZ21_19, BZ21_20, tkt (BZ21_2483).
2. D-Erythrose 4-phosphate + D-Fructose 6-phosphate <=> Sedoheptulose 7-phosphate + D-Glyceraldehyde 3-phosphate. Sedoheptulose 7-phosphate + D-Glyceraldehyde 3-phosphate <=> D-Erythrose 4-phosphate + D-Fructose 6-phosphate (R08575, EC 2.2.1.2). Catalysed by transaldolase: tal (BZ21_3989).
3. Sedoheptulose 7-phosphate + D-Glyceraldehyde 3-phosphate <=> D-Ribose 5-phosphate + D-Xylulose 5-phosphate (R01641, EC 2.2.1.1). Catalysed by transketolase: BZ21_19, BZ21_20, tkt.
4. D-Xylulose 5-phosphate <=> D-Ribulose 5-phosphate. D-Ribulose 5-phosphate <=> D-Xylulose 5-phosphate (R01529, EC 5.1.3.1). Catalysed by ribulose-phosphate 3-epimerase: rpe (BZ21_3079).
5. D-Ribulose 5-phosphate <=> D-Ribose 5-phosphate. D-Ribose 5-phosphate <=> D-Ribulose 5-phosphate (R01056, EC 5.3.1.6). Catalysed by ribose 5-phosphate isomerase A: rpiA (BZ21_2475); ribose 5-phosphate isomerase B: rpiB (BZ21_4161).

## Serine biosynthesis, glycerate-3P => serine (module M00020, complete in this genome)
1. 3-Phospho-D-glycerate <=> 3-Phosphonooxypyruvate. 3-Phospho-D-glycerate + NAD+ <=> 3-Phosphonooxypyruvate + NADH + H+ (R01513, EC 1.1.1.95). Catalysed by D-3-phosphoglycerate dehydrogenase / 2-oxoglutarate reductase: serA (BZ21_2474), BZ21_594.
2. 3-Phosphonooxypyruvate <=> O-Phospho-L-serine. O-Phospho-L-serine + 2-Oxoglutarate <=> 3-Phosphonooxypyruvate + L-Glutamate (R04173, EC 2.6.1.52). Catalysed by phosphoserine aminotransferase: serC (BZ21_691).
3. O-Phospho-L-serine => L-Serine. O-Phospho-L-serine + H2O <=> L-Serine + Orthophosphate (R00582, EC 3.1.3.3). Catalysed by phosphoserine phosphatase: serB (BZ21_3966).

## Phenylalanine biosynthesis, chorismate => phenylpyruvate => phenylalanine (module M00024, complete in this genome)
1. Chorismate <=> Prephenate (R01715, EC 5.4.99.5). Catalysed by chorismate mutase: BZ21_655; chorismate mutase / prephenate dehydratase: BZ21_50; chorismate mutase / prephenate dehydrogenase: tyrA (BZ21_49).
2. Prephenate => Phenylpyruvate. Prephenate <=> Phenylpyruvate + H2O + CO2 (R01373, EC 4.2.1.51, 4.2.1.91). Catalysed by cyclohexadienyl dehydratase: BZ21_4171; chorismate mutase / prephenate dehydratase: BZ21_50.
3. Phenylpyruvate => L-Phenylalanine. L-Phenylalanine + 2-Oxoglutarate <=> Phenylpyruvate + L-Glutamate (R00694, EC 2.6.1.1, 2.6.1.57, 2.6.1.9). Catalysed by aspartate aminotransferase: aspC (BZ21_712); histidinol-phosphate aminotransferase: hisC; aromatic-amino-acid transaminase: tyrB (BZ21_3747).

## Tyrosine biosynthesis, chorismate => HPP => tyrosine (module M00025, complete in this genome)
1. Chorismate => Prephenate. Reaction R01715 (BZ21_655, BZ21_50, tyrA), as in step 1 of module M00024.
2. Prephenate => 3-(4-Hydroxyphenyl)pyruvate. Prephenate + NAD+ <=> 3-(4-Hydroxyphenyl)pyruvate + CO2 + NADH + H+ (R01728, EC 1.3.1.12). Catalysed by chorismate mutase / prephenate dehydrogenase: tyrA.
3. 3-(4-Hydroxyphenyl)pyruvate => L-Tyrosine. L-Tyrosine + 2-Oxoglutarate <=> 3-(4-Hydroxyphenyl)pyruvate + L-Glutamate (R00734, EC 2.6.1.1, 2.6.1.57, 2.6.1.9). Catalysed by aspartate aminotransferase: aspC; histidinol-phosphate aminotransferase: hisC; aromatic-amino-acid transaminase: tyrB.

## Citrate cycle, first carbon oxidation, oxaloacetate => 2-oxoglutarate (module M00010, complete in this genome)
1. Oxaloacetate + Acetyl-CoA => Citrate. Citrate + CoA <=> Acetyl-CoA + H2O + Oxaloacetate (R00351, EC 2.3.3.1). Catalysed by citrate synthase: gltA (BZ21_395).
2. Citrate => Isocitrate. Citrate <=> cis-Aconitate + H2O (R01325, EC 4.2.1.3). Catalysed by aconitate hydratase 2 / 2-methylisocitrate dehydratase: acnB (BZ21_4100); aconitate hydratase A / 2-methylisocitrate dehydratase: acnA (BZ21_1423). Then: Isocitrate <=> cis-Aconitate + H2O (R01900, EC 4.2.1.3). Catalysed by aconitate hydratase 2 / 2-methylisocitrate dehydratase: acnB; aconitate hydratase A / 2-methylisocitrate dehydratase: acnA. Alternatively: Citrate <=> Isocitrate (R01324, EC 4.2.1.3). Catalysed by aconitate hydratase 2 / 2-methylisocitrate dehydratase: acnB; aconitate hydratase A / 2-methylisocitrate dehydratase: acnA.
3. Isocitrate => 2-Oxoglutarate. Isocitrate + NADP+ <=> Oxalosuccinate + NADPH + H+ (R01899, EC 1.1.1.42). Catalysed by isocitrate dehydrogenase: icd (BZ21_1719). Then: Oxalosuccinate <=> 2-Oxoglutarate + CO2 (R00268, EC 1.1.1.42). Catalysed by isocitrate dehydrogenase: icd. Alternatively: Isocitrate + NADP+ <=> 2-Oxoglutarate + CO2 + NADPH + H+ (R00267, EC 1.1.1.42). Catalysed by isocitrate dehydrogenase: icd.

## Proline biosynthesis, glutamate => proline (module M00015, complete in this genome)
1. L-Glutamate => L-Glutamyl 5-phosphate. ATP + L-Glutamate <=> ADP + L-Glutamyl 5-phosphate (R00239, EC 2.7.2.11). Catalysed by glutamate 5-kinase: proB (BZ21_149).
2. L-Glutamyl 5-phosphate => L-Glutamate 5-semialdehyde. L-Glutamate 5-semialdehyde + Orthophosphate + NADP+ <=> L-Glutamyl 5-phosphate + NADPH + H+ (R03313, EC 1.2.1.41). Catalysed by glutamate-5-semialdehyde dehydrogenase: proA (BZ21_150).
3. L-Glutamate 5-semialdehyde => (S)-1-Pyrroline-5-carboxylate. L-Glutamate 5-semialdehyde <=> (S)-1-Pyrroline-5-carboxylate + H2O (R03314). Non-enzymatic.
4. (S)-1-Pyrroline-5-carboxylate => L-Proline. L-Proline + NADP+ <=> (S)-1-Pyrroline-5-carboxylate + NADPH + H+ (R01251, EC 1.5.1.2). Catalysed by pyrroline-5-carboxylate reductase: proC (BZ21_2499).

## Arginine biosynthesis, ornithine => arginine (module M00844, complete in this genome)
1. Carbamoyl phosphate + L-Ornithine => L-Citrulline. Carbamoyl phosphate + L-Ornithine <=> Orthophosphate + L-Citrulline (R01398, EC 2.1.3.3). Catalysed by ornithine carbamoyltransferase: argF (BZ21_3903).
2. L-Citrulline + L-Aspartate => N-(L-Arginino)succinate. ATP + L-Citrulline + L-Aspartate <=> AMP + Diphosphate + N-(L-Arginino)succinate (R01954, EC 6.3.4.5). Catalysed by argininosuccinate synthase: argG (BZ21_919).
3. N-(L-Arginino)succinate => L-Arginine + Fumarate. N-(L-Arginino)succinate <=> Fumarate + L-Arginine (R01086, EC 4.3.2.1). Catalysed by argininosuccinate lyase: argH (BZ21_3454).

## Cysteine biosynthesis, serine => cysteine (module M00021, complete in this genome)
1. L-Serine => O-Acetyl-L-serine. L-Serine + Acetyl-CoA <=> O-Acetyl-L-serine + CoA (R00586, EC 2.3.1.30). Catalysed by serine O-acetyltransferase: cysE (BZ21_3408).
2. O-Acetyl-L-serine + Hydrogen sulfide => L-Cysteine. O-Acetyl-L-serine + Hydrogen sulfide <=> L-Cysteine + Acetate (R00897, EC 2.5.1.47). Catalysed by cysteine synthase: cysK (BZ21_2019), BZ21_213.

## Isoleucine biosynthesis, pyruvate => 2-oxobutanoate (module M00535, partly present)
1. Pyruvate => (R)-2-Methylmalate. Reaction R07399. No gene is listed for this step.
2. (R)-2-Methylmalate => 2-Methylmaleate. (R)-2-Methylmalate <=> 2-Methylmaleate + H2O (R03896, EC 4.2.1.35). Catalysed by 3-isopropylmalate/(R)-2-methylmalate dehydratase large subunit: leuC (BZ21_4053); 3-isopropylmalate/(R)-2-methylmalate dehydratase small subunit: leuD (BZ21_4051).
3. 2-Methylmaleate => D-erythro-3-Methylmalate. 2-Methylmaleate + H2O <=> D-erythro-3-Methylmalate (R03898, EC 4.2.1.35). Catalysed by 3-isopropylmalate/(R)-2-methylmalate dehydratase large subunit: leuC; 3-isopropylmalate/(R)-2-methylmalate dehydratase small subunit: leuD.
4. D-erythro-3-Methylmalate => 2-Oxobutanoate. 2-Oxobutanoate + CO2 + NADH + H+ <=> D-erythro-3-Methylmalate + NAD+ (R00994, EC 1.1.1.85). Catalysed by 3-isopropylmalate dehydrogenase: leuB (BZ21_4054).

## Cysteine biosynthesis, methionine => cysteine (module M00609, partly present)
1. L-Methionine => S-Adenosyl-L-methionine. Orthophosphate + Diphosphate + S-Adenosyl-L-methionine <=> ATP + L-Methionine + H2O (R00177, EC 2.5.1.6). Catalysed by S-adenosylmethionine synthetase: metK (BZ21_2488).
2. S-Adenosyl-L-methionine => S-Adenosyl-L-homocysteine. Reaction R10404. No gene is listed for this step.
3. S-Adenosyl-L-homocysteine => S-Ribosyl-L-homocysteine. S-Adenosyl-L-homocysteine + H2O <=> S-Ribosyl-L-homocysteine + Adenine (R00194, EC 3.2.2.9). Catalysed by adenosylhomocysteine nucleosidase: mtnN (BZ21_4131).
4. S-Ribosyl-L-homocysteine => L-Homocysteine. S-Ribosyl-L-homocysteine <=> (S)-4,5-Dihydroxypentane-2,3-dione + L-Homocysteine (R01291, EC 4.4.1.21). Catalysed by S-ribosylhomocysteine lyase: luxS (BZ21_37).
5. L-Homocysteine => L-Cystathionine. Reaction R10305. No gene is listed for this step.
6. L-Cystathionine => L-Cysteine. Reaction R01001. No gene is listed for this step.

## Formaldehyde assimilation, ribulose monophosphate pathway (module M00345, partly present)
1. D-Ribulose 5-phosphate + Formaldehyde <=> D-arabino-Hex-3-ulose 6-phosphate. Reaction R05338. No gene is listed for this step.
2. D-arabino-Hex-3-ulose 6-phosphate <=> D-Fructose 6-phosphate. Reaction R05339. No gene is listed for this step.
3. D-Fructose 6-phosphate <=> D-Fructose 1,6-bisphosphate. ATP + D-Fructose 6-phosphate <=> ADP + D-Fructose 1,6-bisphosphate (R00756, EC 2.7.1.11). Catalysed by 6-phosphofructokinase 1: pfkA (BZ21_3416).
4. D-Fructose 1,6-bisphosphate <=> D-Glyceraldehyde 3-phosphate. D-Fructose 1,6-bisphosphate <=> Glycerone phosphate + D-Glyceraldehyde 3-phosphate (R01068, EC 4.1.2.13). Catalysed by fructose-bisphosphate aldolase, class II: fbaA (BZ21_2480), BZ21_3140.

## Further reactions
- N-Acetyl-L-citrulline => L-Citrulline. N-Acetyl-L-citrulline + H2O <=> Acetate + L-Citrulline (R09107, EC 3.5.1.16). Catalysed by acetylornithine deacetylase: argE.
- L-Threonine => 2-Oxobutanoate. L-Threonine <=> 2-Oxobutanoate + Ammonia (R00996, EC 4.3.1.19). Catalysed by threonine dehydratase: BZ21_3258, ilvA (BZ21_3487).
- O-Phospho-L-homoserine => L-Threonine. O-Phospho-L-homoserine + H2O <=> L-Threonine + Orthophosphate (R01466, EC 4.2.3.1). Catalysed by threonine synthase: thrC (BZ21_3986).
- Prephenate => L-Arogenate. Oxaloacetate + L-Arogenate <=> L-Aspartate + Prephenate (R01731, EC 2.6.1.57). Catalysed by aromatic-amino-acid transaminase: tyrB.
- L-Arogenate => L-Phenylalanine. L-Arogenate <=> L-Phenylalanine + H2O + CO2 (R00691, EC 4.2.1.51, 4.2.1.91). Catalysed by cyclohexadienyl dehydratase: BZ21_4171; chorismate mutase / prephenate dehydratase: BZ21_50.
- D-Ribose 5-phosphate => 5-Phospho-alpha-D-ribose 1-diphosphate. ATP + D-Ribose 5-phosphate <=> AMP + 5-Phospho-alpha-D-ribose 1-diphosphate (R01049, EC 2.7.6.1). Catalysed by ribose-phosphate pyrophosphokinase: prs (BZ21_1279).
- 3-Methyl-2-oxobutanoic acid => alpha-Isopropylmalate. alpha-Isopropylmalate + CoA <=> Acetyl-CoA + 3-Methyl-2-oxobutanoic acid + H2O (R01213, EC 2.3.3.13). Catalysed by 2-isopropylmalate synthase: leuA (BZ21_4055).
- alpha-Isopropylmalate => (2R,3S)-3-Isopropylmalate. (2R,3S)-3-Isopropylmalate <=> alpha-Isopropylmalate (R10170, EC 4.2.1.33). Catalysed by 3-isopropylmalate/(R)-2-methylmalate dehydratase large subunit: leuC; 3-isopropylmalate/(R)-2-methylmalate dehydratase small subunit: leuD.
- (2R,3S)-3-Isopropylmalate => 4-Methyl-2-oxopentanoate. (2R,3S)-3-Isopropylmalate + NAD+ <=> 4-Methyl-2-oxopentanoate + CO2 + NADH + H+ (R10052, EC 1.1.1.85). Catalysed by 3-isopropylmalate dehydrogenase: leuB.
- L-Aspartate <=> Oxaloacetate. L-Aspartate + 2-Oxoglutarate <=> Oxaloacetate + L-Glutamate (R00355, EC 2.6.1.1). Catalysed by aspartate aminotransferase: aspC.
- L-Aspartate => L-Asparagine. ATP + L-Aspartate + Ammonia <=> AMP + Diphosphate + L-Asparagine (R00483, EC 6.3.1.1). Catalysed by aspartate--ammonia ligase: asnA (BZ21_3342).
- L-Aspartate => L-Asparagine. ATP + L-Aspartate + L-Glutamine + H2O <=> AMP + Diphosphate + L-Asparagine + L-Glutamate (R00578, EC 6.3.5.4). Catalysed by asparagine synthase (glutamine-hydrolysing): asnB (BZ21_371).
- L-Glutamate => L-Glutamine. ATP + L-Glutamate + Ammonia <=> ADP + Orthophosphate + L-Glutamine (R00253, EC 6.3.1.2). Catalysed by glutamine synthetase: glnA (BZ21_3367).
- L-Glutamine => L-Glutamate. 2 L-Glutamate + NADP+ <=> L-Glutamine + 2-Oxoglutarate + NADPH + H+ (R00114, EC 1.4.1.13). Catalysed by glutamate synthase (NADPH) large chain: BZ21_2828; glutamate synthase (NADPH) small chain: BZ21_2829.
- L-Threonine <=> Glycine. L-Threonine <=> Glycine + Acetaldehyde (R00751, EC 4.1.2.48). Catalysed by threonine aldolase: ltaE (BZ21_659).
- Glycine <=> L-Serine. 5,10-Methylenetetrahydrofolate + Glycine + H2O <=> Tetrahydrofolate + L-Serine (R00945, EC 2.1.2.1). Catalysed by glycine hydroxymethyltransferase: BZ21_2170.
- L-Serine => Pyruvate. L-Serine <=> Pyruvate + Ammonia (R00220, EC 4.3.1.17, 4.3.1.19). Catalysed by L-serine dehydratase: BZ21_997; threonine dehydratase: BZ21_3258, ilvA.
- 2-Oxoglutarate <=> L-Glutamate. L-Alanine + 2-Oxoglutarate <=> Pyruvate + L-Glutamate (R00258, EC 2.6.1.2). Catalysed by alanine-synthesizing transaminase: BZ21_1885.
- (S)-1-Pyrroline-5-carboxylate => L-Proline. L-Proline + NAD+ <=> (S)-1-Pyrroline-5-carboxylate + NADH + H+ (R01248, EC 1.5.1.2). Catalysed by pyrroline-5-carboxylate reductase: proC.
- O-Phospho-L-serine => L-Cysteine. O-Phospho-L-serine + Hydrogen sulfide <=> L-Cysteine + Orthophosphate (R07274, EC 2.5.1.47). Catalysed by cysteine synthase: cysK, BZ21_213.
- O-Acetyl-L-serine => S-Sulfo-L-cysteine. O-Acetyl-L-serine + Thiosulfate <=> S-Sulfo-L-cysteine + Acetate (R03132, EC 2.5.1.144). Catalysed by S-sulfo-L-cysteine synthase (O-acetyl-L-serine-dependent): cysM (BZ21_2036).
- L-Histidinol => L-Histidine. L-Histidinol + 2 NAD+ + H2O <=> L-Histidine + 2 NADH + 2 H+ (R01158, EC 1.1.1.23). Catalysed by histidinol dehydrogenase: hisD.
- L-Leucine <=> 4-Methyl-2-oxopentanoate. L-Leucine + 2-Oxoglutarate <=> 4-Methyl-2-oxopentanoate + L-Glutamate (R01090, EC 2.6.1.42). Catalysed by branched-chain amino acid aminotransferase: ilvE.

## Modules complete in this genome
- Valine/isoleucine biosynthesis, pyruvate => valine / 2-oxobutanoate => isoleucine (M00019)
- Serine biosynthesis, glycerate-3P => serine (M00020)
- Cysteine biosynthesis, serine => cysteine (M00021)
- Shikimate pathway, phosphoenolpyruvate + erythrose-4P => chorismate (M00022)
- Tryptophan biosynthesis, chorismate => tryptophan (M00023)
- Phenylalanine biosynthesis, chorismate => phenylpyruvate => phenylalanine (M00024)
- Tyrosine biosynthesis, chorismate => HPP => tyrosine (M00025)
- Histidine biosynthesis, PRPP => histidine (M00026)
- Ornithine biosynthesis, glutamate => ornithine (M00028)
- Citrate cycle, first carbon oxidation, oxaloacetate => 2-oxoglutarate (M00010)
- Glycolysis, core module involving three-carbon compounds (M00002)
- PRPP biosynthesis, ribose-5P => PRPP (M00005)
- Pentose phosphate pathway, non-oxidative phase, fructose-6P => ribose-5P (M00007)
- Proline biosynthesis, glutamate => proline (M00015)
- Lysine biosynthesis, succinyl-DAP pathway, aspartate => lysine (M00016)
- Methionine biosynthesis, aspartate => homoserine => methionine (M00017)
- Threonine biosynthesis, aspartate => homoserine => threonine (M00018)
- Isoleucine biosynthesis, threonine => 2-oxobutanoate => isoleucine (M00570)
- Leucine biosynthesis, 2-oxoisovalerate => 2-oxoisocaproate (M00432)
- Arginine biosynthesis, ornithine => arginine (M00844)
